One subsystem of AOryzifermentans (Anna-cell/mimeco), a genome-scale metabolic model of an organism or community that the file does not name: 12 reactions and 3 genes.

reaction | equation | compartment | EC | gene rule | PMID
Adenosine:phosphate alpha-D-ribosyltransferase | Phosphate + Adenosine ⇌ Adenine + Ribose 1-phosphate | cytosol | 2.4.2.1 | WP_063353770.1 | -
Deoxyadenosine:orthophosphate ribosyltransferase | Phosphate + Deoxyadenosine ⇌ Adenine + deoxyribose-1-phosphate | cytosol | 2.4.2.1 | WP_063353770.1 | -
Deoxyguanosine:orthophosphate ribosyltransferase | Phosphate + Deoxyguanosine ⇌ Guanine + deoxyribose-1-phosphate | cytosol | 2.4.2.1 | WP_063353770.1 | -
guanosine:phosphate alpha-D-ribosyltransferase | Phosphate + Guanosine ⇌ Ribose 1-phosphate + Guanine | cytosol | 2.4.2.1 | WP_063353770.1 | -
inosine:phosphate alpha-D-ribosyltransferase | Phosphate + Inosine ⇌ Ribose 1-phosphate + HYXN | cytosol | 2.4.2.1 | WP_063353770.1 | -
Deoxyinosine:orthophosphate ribosyltransferase | Phosphate + Deoxyinosine ⇌ HYXN + deoxyribose-1-phosphate | cytosol | 2.4.2.1 | WP_063353770.1 | -
deoxyuridine:orthophosphate 2-deoxy-D-ribosyltransferase | Phosphate + Deoxyuridine ⇌ Uracil + deoxyribose-1-phosphate | cytosol | 2.4.2.1 | WP_063353770.1 | -
purine-nucleoside:phosphate ribosyltransferase | Phosphate + Nebularine ⇌ Ribose 1-phosphate + Purine | cytosol | 2.4.2.1 | WP_063353770.1 | -
N-Ribosylnicotinamide:orthophosphate ribosyltransferase | Phosphate + N-Ribosylnicotinamide → H+ + Ribose 1-phosphate + Nicotinamide | cytosol | 2.4.2.1 | WP_063353770.1 | -
Nicotinate D-ribonucleoside:orthophosphate ribosyltransferase | Phosphate + Nicotinate D-ribonucleoside → H+ + Ribose 1-phosphate + Niacin | cytosol | 2.4.2.1 | WP_063353770.1 | -
Xanthosine:orthophosphate ribosyltransferase | Phosphate + Xanthosine → Ribose 1-phosphate + XAN | cytosol | 2.4.2.1 | WP_063353770.1 | -
fluoroacetaldehyde:NAD+ oxidoreductase | H2O + NAD + Fluoroacetaldehyde ⇌ 2 H+ + NADH + HFA | cytosol | 1.2.1.69 | WP_063353568.1 or WP_089179393.1 | -

Genes: WP_063353770.1, WP_063353568.1, WP_089179393.1

Subsystem: fluoroacetate and fluorothreonine biosynthesis